One subsystem of Generated by homology with MetaCyc database (JunGeng/Microbiota-D3), a genome-scale metabolic model of Streptococcus gordonii str. Challis substr. CH1: 3 reactions and 3 genes.

- L-histidine → ammonium + urocanate in the system. histidase (EC 4.3.1.3), encoded by WP_096755422.1.
- urocanate + H2O → 4-imidazolone-5-propanoate in the system. urocanase (EC 4.2.1.49), encoded by hutU [WP_008809790.1].
- 4-imidazolone-5-propanoate + H2O → N-formimino-L-glutamate in the system. imidazolone-5-propionate hydrolase;imidazole propionase;imidazolonepropionase (EC 3.5.2.7), encoded by WP_012130839.1. PMID 16990261.

Subsystem: L-histidine degradation VI